One subsystem of Lactobacillus oris strain J-1 (Tjmoutinho/Lactobacillus), a genome-scale metabolic model of Limosilactobacillus oris: 20 reactions and 51 genes.
The model file names no subsystems; reactions are grouped by the subsystem or pathway that their identifiers have in BiGG, VMH, KEGG or MetaCyc, so a group may be only a fragment of its pathway.

1. ITP:oxaloacetate carboxy-lyase (adding ITP; phosphoenolpyruvate-forming), EC 4.1.1.32
   Oxaloacetate + ITP ⇌ CO2 + Phosphoenolpyruvate + IDP  (cytosol)
   Genes: 1632_._6_._peg_._2598

2. ATP:pyruvate 2-O-phosphotransferase, EC 2.7.1.40
   ATP + Pyruvate ⇌ ADP + Phosphoenolpyruvate + H+  (cytosol)
   Genes: 1632_._6_._peg_._3011 or 1632_._6_._peg_._858

3. 2-phospho-D-glycerate hydro-lyase (phosphoenolpyruvate-forming), EC 4.2.1.11
   2-Phospho-D-glycerate ⇌ H2O + Phosphoenolpyruvate  (cytosol)
   Genes: (1632_._6_._peg_._1512 or 1632_._6_._peg_._3247) or 1632_._6_._peg_._2131

4. Salicin 6-phosphate glucohydrolase, EC 3.2.1.86
   H2O + Salicin-6P → beta-D-Glucose 6-phosphate + Saligenin  (cytosol)
   Genes: 1632_._6_._peg_._2365 or 1632_._6_._peg_._2365

5. beta-D-Glucose 6-phosphate ketol-isomerase, EC 5.3.1.9
   beta-D-Glucose 6-phosphate ⇌ D-fructose-6-phosphate  (cytosol)
   Genes: 1632_._6_._peg_._1471 or 1632_._6_._peg_._2093

6. ATP:beta-D-glucose 6-phosphotransferase, EC 2.7.1.1, 2.7.1.2
   ATP + beta-D-Glucose ⇌ ADP + H+ + beta-D-Glucose 6-phosphate  (cytosol)
   Genes: 1632_._6_._peg_._2564

7. alpha-D-Glucose 6-phosphate ketol-isomerase, EC 5.1.3.15, 5.3.1.9
   D-glucose-6-phosphate ⇌ beta-D-Glucose 6-phosphate  (cytosol)
   Genes: 1632_._6_._peg_._1471 or 1632_._6_._peg_._2093

8. D-Glyceraldehyde-3-phosphate:NAD+ oxidoreductase(phosphorylating), EC 1.2.1.12, 1.2.1.59
   NAD + Phosphate + Glyceraldehyde3-phosphate ⇌ NADH + H+ + 1,3-Bisphospho-D-glycerate  (cytosol)
   Genes: 1632_._6_._peg_._1515 or 1632_._6_._peg_._3250

9. ATP:3-phospho-D-glycerate 1-phosphotransferase, EC 2.7.2.3
   ATP + 3-Phosphoglycerate ⇌ ADP + 1,3-Bisphospho-D-glycerate  (cytosol)
   Genes: 1632_._6_._peg_._1514 or 1632_._6_._peg_._3249

10. GTP:oxaloacetate carboxy-lyase (adding GTP;phosphoenolpyruvate-forming), EC 4.1.1.32
   Oxaloacetate + GTP → CO2 + GDP + Phosphoenolpyruvate  (cytosol)
   Genes: 1632_._6_._peg_._2598

11. (S)-Lactate:NAD+ oxidoreductase, EC 1.1.1.27
   NAD + L-Lactate ⇌ NADH + Pyruvate + H+  (cytosol)
   Genes: (1632_._6_._peg_._1253 or 1632_._6_._peg_._1543 or 1632_._6_._peg_._170 or 1632_._6_._peg_._3069 or 1632_._6_._peg_._3179) or (1632_._6_._peg_._1253 or 1632_._6_._peg_._1543 or 1632_._6_._peg_._170 or 1632_._6_._peg_._3069 or 1632_._6_._peg_._3179)

12. pyruvate:thiamin diphosphate acetaldehydetransferase (decarboxylating), EC 1.2.4.1, 2.2.1.6, 4.1.1.1
   Pyruvate + TPP + H+ → CO2 + 2-Hydroxyethyl-ThPP  (cytosol)
   Genes: 1632_._6_._peg_._2848 or ((1632_._6_._peg_._2715 or 1632_._6_._peg_._717) and 1632_._6_._peg_._2716)

13. 2-(alpha-Hydroxyethyl)thiamine diphosphate:lipoamide, EC 1.2.4.1
   Lipoamide + 2-Hydroxyethyl-ThPP ⇌ TPP + S-Acetyldihydrolipoamide  (cytosol)
   Genes: (1632_._6_._peg_._2715 or 1632_._6_._peg_._717) and 1632_._6_._peg_._2716

14. acetyl-CoA:enzyme N6-(dihydrolipoyl)lysine S-acetyltransferase, EC 2.3.1.12
   Acetyl-CoA + Dihydrolipoamide ⇌ CoA + S-Acetyldihydrolipoamide  (cytosol)
   Genes: 1632_._6_._peg_._2717

15. D-glyceraldehyde-3-phosphate aldose-ketose-isomerase, EC 5.3.1.1
   Glyceraldehyde3-phosphate ⇌ Glycerone-phosphate  (cytosol)
   Genes: 1632_._6_._peg_._1466 or 1632_._6_._peg_._1513 or 1632_._6_._peg_._3248

16. Arbutin 6-phosphate glucohydrolase, EC 3.2.1.86
   H2O + Arbutin-6P → Quinol + beta-D-Glucose 6-phosphate  (cytosol)
   Genes: 1632_._6_._peg_._2365 or 1632_._6_._peg_._2365

17. 2-Phospho-D-glycerate 2,3-phosphomutase, EC 5.4.2.1, 5.4.2.11, 5.4.2.12
   2-Phospho-D-glycerate ⇌ 3-Phosphoglycerate  (cytosol)
   Genes: 1632_._6_._peg_._1650 or 1632_._6_._peg_._1783 or 1632_._6_._peg_._3109 or 1632_._6_._peg_._348 or 1632_._6_._peg_._46

18. Ethanol:NAD+ oxidoreductase, EC 1.1.1.1, 1.1.1.71
   NAD + Ethanol ⇌ NADH + H+ + Acetaldehyde  (cytosol)
   Genes: (1632_._6_._peg_._1019 or 1632_._6_._peg_._1623 or 1632_._6_._peg_._1734 or 1632_._6_._peg_._2232 or 1632_._6_._peg_._2233 or 1632_._6_._peg_._2289 or 1632_._6_._peg_._269 or 1632_._6_._peg_._2912 or 1632_._6_._peg_._2929 or 1632_._6_._peg_._2930 or 1632_._6_._peg_._3053 or 1632_._6_._peg_._471 or 1632_._6_._peg_._711 or 1632_._6_._peg_._935 or 1632_._6_._peg_._978) or (1632_._6_._peg_._1019 or 1632_._6_._peg_._1623 or 1632_._6_._peg_._1734 or 1632_._6_._peg_._2232 or 1632_._6_._peg_._2233 or 1632_._6_._peg_._2289 or 1632_._6_._peg_._269 or 1632_._6_._peg_._2912 or 1632_._6_._peg_._2929 or 1632_._6_._peg_._2930 or 1632_._6_._peg_._3053 or 1632_._6_._peg_._471 or 1632_._6_._peg_._711 or 1632_._6_._peg_._935 or 1632_._6_._peg_._978)

19. alpha-D-Glucose 1-phosphate 1,6-phosphomutase, EC 5.4.2.2, 5.4.2.5
   Glucose-1-phosphate ⇌ D-glucose-6-phosphate  (cytosol)
   Genes: 1632_._6_._peg_._1541 or (1632_._6_._peg_._1072 or 1632_._6_._peg_._1905)

20. D-glucose 1-epimerase, EC 5.1.3.3
   D-Glucose ⇌ beta-D-Glucose  (cytosol)
   Genes: 1632_._6_._peg_._2120

Genes: 1632_._6_._peg_._2715, 1632_._6_._peg_._717, 1632_._6_._peg_._2716, 1632_._6_._peg_._2598, 1632_._6_._peg_._3011, 1632_._6_._peg_._858, 1632_._6_._peg_._2365, 1632_._6_._peg_._1515, 1632_._6_._peg_._3250, 1632_._6_._peg_._1471, 1632_._6_._peg_._2093, 1632_._6_._peg_._1253, 1632_._6_._peg_._1543, 1632_._6_._peg_._170, 1632_._6_._peg_._3069, 1632_._6_._peg_._3179, 1632_._6_._peg_._1466, 1632_._6_._peg_._1513, 1632_._6_._peg_._3248, 1632_._6_._peg_._2717, 1632_._6_._peg_._2564, 1632_._6_._peg_._1514, 1632_._6_._peg_._3249, 1632_._6_._peg_._1650, 1632_._6_._peg_._1783, 1632_._6_._peg_._3109, 1632_._6_._peg_._348, 1632_._6_._peg_._46, 1632_._6_._peg_._1019, 1632_._6_._peg_._1623, 1632_._6_._peg_._1734, 1632_._6_._peg_._2232, 1632_._6_._peg_._2233, 1632_._6_._peg_._2289, 1632_._6_._peg_._269, 1632_._6_._peg_._2912, 1632_._6_._peg_._2929, 1632_._6_._peg_._2930, 1632_._6_._peg_._3053, 1632_._6_._peg_._471, 1632_._6_._peg_._711, 1632_._6_._peg_._935, 1632_._6_._peg_._978, 1632_._6_._peg_._2848, 1632_._6_._peg_._1512, 1632_._6_._peg_._3247, 1632_._6_._peg_._2131, 1632_._6_._peg_._1541, 1632_._6_._peg_._1072, 1632_._6_._peg_._1905, 1632_._6_._peg_._2120

Subsystem: Glycolysis / Gluconeogenesis